One subsystem of MJR8396C (wtscott31/megasphaera-mjr8396c-gem), a genome-scale metabolic model of an organism or community that the file does not name: 5 reactions and 2 genes.

reaction | equation | compartment | EC | gene rule | PMID
D-glucose-6-phosphate aldose-ketose-isomerase | D-glucose-6-phosphate <=> D-fructose-6-phosphate | cytosol | 5.3.1.9 | KQ958166_1_30 | -
beta-D-Glucose 6-phosphate ketol-isomerase | beta-D-Glucose 6-phosphate <=> D-fructose-6-phosphate | cytosol | 5.3.1.9 | KQ958166_1_30 | -
alpha-D-Glucose 6-phosphate ketol-isomerase | D-glucose-6-phosphate <=> beta-D-Glucose 6-phosphate | cytosol | 5.3.1.9 | KQ958166_1_30 | -
rxn11040 | NAD + 6-Phospho-D-gluconate => CO2 + NADH + D-Ribulose5-phosphate | cytosol | 1.1.1.44 | KQ958176_1_34 | -
alpha-D-Glucose 6-phosphate ketol-isomerase | 6-O-phosphonato-alpha-D-glucopyranose <=> 6-O-phosphonato-beta-D-fructofuranose | cytosol | 5.3.1.9 | KQ958166_1_30 | -

Genes: KQ958166_1_30, KQ958176_1_34

Subsystem: formaldehyde oxidation I